# Cardiolipin Biosynthesis CL(18:4(6Z,9Z,12Z,15Z)/18:1(9Z)/20:4(5Z,8Z,11Z,14Z)/20:5(5Z,8Z,11Z,14Z,17Z)) (SMP0660350)

Organism: Rattus norvegicus
Category: Metabolite Pathway / Metabolic

## Description
Cardiolipin (CL) is an important component of the inner mitochondrial membrane where it constitutes about 20% of the total lipid composition. It is essential for the optimal function of numerous enzymes that are involved in mitochondrial energy metabolism (Wikipedia). Cardiolipin biosynthesis occurs mainly in the mitochondria, but there also exists an alternative synthesis route for CDP-diacylglycerol that takes place in the endoplasmic reticulum. This second route may supplement this pathway. All membrane-localized enzymes are coloured dark green in the image. First, dihydroxyacetone phosphate (or glycerone phosphate) from glycolysis is used by the cytosolic enzyme glycerol-3-phosphate dehydrogenase [NAD(+)] to synthesize sn-glycerol 3-phosphate. Second, the mitochondrial outer membrane enzyme glycerol-3-phosphate acyltransferase esterifies an acyl-group to the sn-1 position of sn-glycerol 3-phosphate to form 1-acyl-sn-glycerol 3-phosphate (lysophosphatidic acid or LPA). Third, the enzyme 1-acyl-sn-glycerol-3-phosphate acyltransferase converts LPA into phosphatidic acid (PA or 1,2-diacyl-sn-glycerol 3-phosphate) by esterifying an acyl-group to the sn-2 position of the glycerol backbone. PA is then transferred to the inner mitochondrial membrane to continue cardiolipin synthesis. Fourth, magnesium-dependent phosphatidate cytidylyltransferase catalyzes the conversion of PA into CDP-diacylglycerol. Fifth, CDP-diacylglycerol--glycerol-3-phosphate 3-phosphatidyltransferase synthesizes phosphatidylglycerophosphate (PGP). Sixth, phosphatidylglycerophosphatase and protein-tyrosine phosphatase dephosphorylates PGP to form phosphatidylglycerol (PG). Last, cardiolipin synthase catalyzes the synthesis of cardiolipin by transferring a phosphatidyl group from a second CDP-diacylglycerol to PG. It requires a divalent metal cation cofactor.

## References
PMID 15057822, PMID 22673903, PMID 15489334, PMID 15632090